One subsystem of Listeria_grayi_DSM_20601 (opencobra/cobratoolbox), a genome-scale metabolic model of Listeria grayi DSM 20601: 11 reactions and 12 genes.

reaction | equation | compartment | EC | gene rule | PMID
adenylsuccinate lyase | N6-(1,2-Dicarboxyethyl)-AMP <-> AMP + Fumarate | cytosol | 4.3.2.2 | 525367.9.peg.2471 | -
adenylosuccinate lyase | (S)-2-[5-Amino-1-(5-phospho-D-ribosyl)imidazole-4-carboxamido]succinate <-> Fumarate + 5-Amino-1-(5-Phospho-D-ribosyl)imidazole-4-carboxamide | cytosol | 4.3.2.2 | 525367.9.peg.2471 | -
phosphoribosylaminoimidazolecarboxamide formyltransferase | 5-Amino-1-(5-Phospho-D-ribosyl)imidazole-4-carboxamide + 10-Formyltetrahydrofolate <-> 5-Formamido-1-(5-phospho-D-ribosyl)imidazole-4-carboxamide + 5,6,7,8-Tetrahydrofolate | cytosol | 2.1.2.3 | 525367.9.peg.2463 | -
IMP cyclohydrolase | H2O + IMP <-> 5-Formamido-1-(5-phospho-D-ribosyl)imidazole-4-carboxamide | cytosol | 2.1.2.3, 3.5.4.10 | 525367.9.peg.2463 | -
glutamine phosphoribosyldiphosphate amidotransferase | H2O + L-glutamine + 5-Phospho-alpha-D-ribose 1-diphosphate -> Diphosphate + L-glutamate(1-) + 5-Phospho-beta-D-ribosylamine | cytosol | 2.4.2.14 | 525367.9.peg.2466 | -
phosphoribosylglycinamide synthetase | Glycine + ATP + 5-Phospho-beta-D-ribosylamine -> H+ + phosphate + ADP + N1-(5-Phospho-D-ribosyl)glycinamide | cytosol | - | 525367.9.peg.2462 | -
phosphoribosylglycinamide formyltransferase, irreversible | 10-Formyltetrahydrofolate + N1-(5-Phospho-D-ribosyl)glycinamide -> H+ + 5,6,7,8-Tetrahydrofolate + N2-Formyl-N1-(5-phospho-D-ribosyl)glycinamide | cytosol | - | 525367.9.peg.2464 | -
phosphoribosylformylglycinamidine synthase | H2O + ATP + L-glutamine + N2-Formyl-N1-(5-phospho-D-ribosyl)glycinamide -> H+ + phosphate + L-glutamate(1-) + ADP + 2-(Formamido)-N1-(5-phospho-D-ribosyl)acetamidine | cytosol | 6.3.5.3 | 525367.9.peg.2467 or (525367.9.peg.2468 and 525367.9.peg.2469) | -
phosphoribosylaminoimidazole synthase | ATP + 2-(Formamido)-N1-(5-phospho-D-ribosyl)acetamidine -> 2 H+ + phosphate + 5-amino-1-(5-phospho-D-ribosyl)imidazole + ADP | cytosol | 6.3.3.1 | 525367.9.peg.2465 | -
Phosphoribosylaminoimidazole carboxylase | 5-amino-1-(5-phospho-D-ribosyl)imidazole + ATP + Bicarbonate -> H+ + phosphate + 5-amino-1-(5-phospho-D-ribosyl)imidazole-4-carboxylate + ADP | cytosol | - | 525367.9.peg.2472 and 525367.9.peg.2473 | -
phosphoribosylaminoimidazolesuccinocarboxamide synthase | 5-amino-1-(5-phospho-D-ribosyl)imidazole-4-carboxylate + ATP + L-aspartate(1-) -> H+ + phosphate + ADP + (S)-2-[5-Amino-1-(5-phospho-D-ribosyl)imidazole-4-carboxamido]succinate | cytosol | 6.3.2.6 | 525367.9.peg.2470 | -

Genes: 525367.9.peg.2471, 525367.9.peg.2463, 525367.9.peg.2472, 525367.9.peg.2473, 525367.9.peg.2464, 525367.9.peg.2466, 525367.9.peg.2462, 525367.9.peg.2465, 525367.9.peg.2470, 525367.9.peg.2467, 525367.9.peg.2468, 525367.9.peg.2469

Subsystem: Purine synthesis